AGORA2 Escherichia coli O104 H4 str 11 3677: Arginine and proline metabolism
Organism: Escherichia coli O104 H4 str 11 3677
44 reactions and 65 genes.

1. 1-Pyrroline-4-hydroxy-2-carboxylate aminohydrolase (decyclizing), EC 3.5.4.22
   1-Pyrroline-4-hydroxy-2-carboxylate + H2O + H+ <-> 2,5-Dioxopentanoate + Ammonium  (cytosol)
   Genes: EUFG_RS21675
   MetaNetX MNXR93752

2. 5-deoxyadenosine nuclosidase
   5-Deoxyadenosine + H2O -> 5-deoxyribose + Adenine  (cytosol)

3. Trans-aconitate methyltransferase, EC 2.1.1.144
   trans-Aconitate + S-Adenosyl-L-methionine -> E-3-carboxy-2-pentenedioate 6-methyl ester + S-Adenosyl-L-homocysteine  (cytosol)
   Genes: EUFG_RS15375 or WP_001286556.1
   MetaNetX MNXR441

4. S-Adenosyl-L-methionine:[myelin-basic-protein]-arginine N-omega methyltransferase
   S-Adenosyl-L-methionine + [Myeline basic protein] L-arginine <-> S-Adenosyl-L-homocysteine + H+ + [Myeline basic protein] N(omega)-methyl-L-arginine  (cytosol)
   Genes: WP_000096011.1

5. acetylornithine transaminase, EC 2.6.1.11
   N(2)-acetyl-L-ornithine + 2-Oxoglutarate <-> 2-acetamido-5-oxopentanoate + L-glutamate  (cytosol)
   Genes: 1048334.3.4981_7.peg
   MetaNetX MNXR30610

6. glutamate 5-kinase, EC 2.7.2.11
   ATP + L-glutamate -> ADP + L-Glutamate 5-phosphate  (cytosol)
   Genes: 1048334.3.595.peg
   MetaNetX MNXR32778

7. Glutamate-5-semialdehyde dehydrogenase, reversible, EC 1.2.1.41
   L-Glutamate 5-phosphate + H+ + NADPH <-> L-Glutamate 5-semialdehyde + NADP+ + phosphate  (cytosol)
   Genes: 1048334.3.596.peg
   MetaNetX MNXR2454

8. ornithine transacetylase, EC 2.3.1.35
   N(2)-acetyl-L-ornithine + L-glutamate <-> N-acetyl-L-glutamate(2-) + Ornithine  (cytosol)
   Genes: 1048334.3.4980.peg
   MetaNetX MNXR32051

9. acetylglutamate kinase, EC 2.7.2.8
   N-acetyl-L-glutamate(2-) + ATP -> N-acetyl-L-gamma-glutamyl phosphate(3-) + ADP  (cytosol)
   Genes: (EUFG_RS01720 or WP_001295507.1) or (EUFG_RS01720 or WP_001295507.1)
   MetaNetX MNXR382

10. L-Arginine:glycine amidinotransferase
   4-Aminobutanoate + L-arginine <-> 4-Guanidinobutanoate + Ornithine  (cytosol)
   Genes: EUFG_RS01780 or EUFG_RS09825 or EUFG_RS23670 or WP_000130189.1 or EUFG_RS19500

11. 4-Guanidinobutanoate amidinohydrolase
   4-Guanidinobutanoate + H2O <-> 4-Aminobutanoate + Urea  (cytosol)
   Genes: WP_001295686.1 or EUFG_RS22010

12. Adenosylmethionine Decarboxylase, EC 4.1.1.50
   S-Adenosyl-L-methionine + H+ -> S-Adenosylmethioninamine + CO2  (cytosol)
   Genes: EUFG_RS23155
   Rhea 15984; KEGG R00178; MetaNetX MNXR95455

13. allophanate hydrolase, EC 3.5.1.54
   Allophanate + H2O + 3 H+ -> 2 CO2 + 2 Ammonium  (cytosol)
   Genes: EUFG_RS20345 and EUFG_RS20340
   MetaNetX MNXR81667

14. amidase, EC 3.5.1.4
   4-Guanidinobutanamide + H2O -> 4-Guanidinobutanoate + Ammonium  (cytosol)
   Genes: EUFG_RS22560
   MetaNetX MNXR81677

15. amidase, EC 3.5.1.4
   H2O + 2-Phenylacetamide -> Ammonium + phenylacetate  (cytosol)
   Genes: EUFG_RS22560
   MetaNetX MNXR81678

16. amidase, EC 3.5.1.4
   Acetamide + H2O -> Acetate + Ammonium  (cytosol)
   Genes: EUFG_RS22560
   MetaNetX MNXR81680

17. amidase, EC 3.5.1.4
   Acrylamide + H2O -> acrylate + Ammonium  (cytosol)
   Genes: EUFG_RS22560
   MetaNetX MNXR81681

18. arginine decarboxylase, EC 4.1.1.19
   L-arginine + H+ -> agmatinium(2+) + CO2  (cytosol)
   Genes: EUFG_RS00920 or EUFG_RS07500 or (WP_000978647.1 or WP_001295380.1)
   MetaNetX MNXR778

19. agmatinase, EC 3.5.3.11
   agmatinium(2+) + H2O -> Putrescine + Urea  (cytosol)
   Genes: WP_000105559.1 or EUFG_RS07510
   MetaNetX MNXR558

20. Spermidine:putrescine 4-aminobutyltransferase
   Putrescine + Spermidine <-> trimethylenediaminium + Homospermidine  (cytosol)
   Genes: WP_001297633.1 or EUFG_RS01815

21. Putrescine:putrescine 4-aminobutyltransferase (ammonia-forming)
   2 Putrescine <-> Homospermidine + Ammonium  (cytosol)
   Genes: WP_001297633.1 or EUFG_RS01815

22. Putrescine Transaminase, EC 2.6.1.29
   2-Oxoglutarate + Putrescine -> 4-Aminobutanal + L-glutamate  (cytosol)
   Genes: EUFG_RS06460 or WP_001297164.1
   MetaNetX MNXR32288

23. Arginine racemase
   L-arginine <-> D-arginine  (cytosol)
   Genes: EUFG_RS10495 or EUFG_RS02275

24. Arginine succinyltransferase, EC 2.3.1.109
   L-arginine + Succinyl-CoA -> CoA + H+ + N2-Succinyl-L-arginine  (cytosol)
   Genes: WP_000989416.1 or EUFG_RS13760
   MetaNetX MNXR879

25. Succinylarginine dihydrolase, EC 2.6.1.69
   2 H2O + 2 H+ + N2-Succinyl-L-arginine -> CO2 + 2 Ammonium + N2-Succinyl-L-ornithine  (cytosol)
   Genes: EUFG_RS13770 or WP_000995007.1
   MetaNetX MNXR84149

26. Succinylornithine transaminase, EC 2.6.1.81
   2-Oxoglutarate + N2-Succinyl-L-ornithine -> L-glutamate + N2-Succinyl-L-glutamate 5-semialdehyde  (cytosol)
   Genes: EUFG_RS13755
   MetaNetX MNXR32423

27. Succinylglutamic semialdehyde dehydrogenase, EC 1.2.1.71
   H2O + NAD+ + N2-Succinyl-L-glutamate 5-semialdehyde -> 2 H+ + NADH + N2-Succinyl-L-glutamate  (cytosol)
   Genes: EUFG_RS13765
   MetaNetX MNXR4831

28. Succinylglutamate desuccinylase, EC 3.5.1.96
   H2O + N2-Succinyl-L-glutamate -> L-glutamate + Succinate  (cytosol)
   Genes: (EUFG_RS13775 or WP_000368485.1) or (WP_000368485.1 or EUFG_RS13775)
   MetaNetX MNXR32394

29. Carbamate kinase
   ATP + CO2 + Ammonium -> ADP + Carbamoyl phosphate + 2 H+  (cytosol)
   Genes: EUFG_RS22095 or WP_000855388.1 or EUFG_RS21135 or WP_000661649.1

30. N-acetylornithine carbamoyltransferase, EC 2.1.3.9
   N(2)-acetyl-L-ornithine + Carbamoyl phosphate -> N-Acetyl-L-citrulline + phosphate  (cytosol)
   Genes: WP_000087298.1 or WP_000098614.1 or EUFG_RS07520 or EUFG_RS09820
   MetaNetX MNXR8742

31. Creatinine iminohydrolase
   creatinine + H2O + H+ <-> N-Methylhydantoin + Ammonium  (cytosol)
   Genes: WP_001176295.1 or EUFG_RS16405

32. L-Erythro-4-Hydroxyglutamate:2-Oxoglutarate Aminotransferase, EC 2.6.1.1
   2-Oxoglutarate + erythro-4-hydroxy-L-glutamate(1-) -> 4-hydroxy-2-oxoglutarate(2-) + L-glutamate  (cytosol)
   Genes: WP_000462687.1 or EUFG_RS18980
   MetaNetX MNXR33771

33. 2-dehydro-3-deoxy-phosphogluconate aldolase, EC 4.1.2.14
   4-hydroxy-2-oxoglutarate(2-) <-> glyoxylate + Pyruvate  (cytosol)
   Genes: (EUFG_RS13245 and EUFG_RS13245) or EUFG_RS13245
   MetaNetX MNXR1487

34. gamma-glutamyl-gamma aminobutyric acid dehydrogenase, EC 1.2.1.-
   gamma-glutamyl-gamma-butyraldehyde + H2O + NADP+ <-> gamma-glutamyl-gamma aminobutyric acid + 2 H+ + NADPH  (cytosol)
   Genes: EUFG_RS16285 or (EUFG_RS04760 or WP_000799956.1 or WP_001289162.1)
   MetaNetX MNXR2598

35. Gamma-glutamyl-gamma aminobutyric acid dehydrogenase, NAD, EC 1.2.1.-
   gamma-glutamyl-gamma-butyraldehyde + H2O + NAD+ <-> gamma-glutamyl-gamma aminobutyric acid + 2 H+ + NADH  (cytosol)
   Genes: EUFG_RS16285 or (WP_001289162.1 or EUFG_RS04760 or WP_000799956.1)
   MetaNetX MNXR85589

36. methylthioadenosine nucleosidase, EC 3.2.2.16
   5-Methylthioadenosine + H2O -> 5-Methylthio-D-ribose + Adenine  (cytosol)
   Genes: EUFG_RS22960 and EUFG_RS22960
   MetaNetX MNXR3638

37. L-ProlineNADP+ 5-oxidoreductase, EC 1.5.1.2
   NADP+ + L-proline <-> 1-Pyrroline-5-carboxylate + 2 H+ + NADPH  (cytosol)
   Genes: EUFG_RS21805 or WP_001295331.1
   MetaNetX MNXR7299

38. L-ProlineNAD+ 5-Oxidoreductase, EC 1.5.1.2, 1.5.99.8
   NAD+ + L-proline -> 1-Pyrroline-5-carboxylate + 2 H+ + NADH  (cytosol)
   Genes: WP_001295331.1 or EUFG_RS21805
   Rhea 14108; KEGG R01248; MetaNetX MNXR102303

39. Proline Dehydrogenase, EC 1.5.-.-, 1.5.99.8
   FAD + L-proline -> 1-Pyrroline-5-carboxylate + FADH2 + H+  (cytosol)
   Genes: EUFG_RS18205
   KEGG R10507; MetaNetX MNXR103187

40. Proline dehydrogenase (trans-4-Hydroxy-L-proline), EC 1.5.99.8
   trans-4-hydroxy-L-proline + FAD <-> L-1-Pyrroline-3-hydroxy-5-carboxylate + FADH2 + H+  (cytosol)
   Genes: EUFG_RS18205
   MetaNetX MNXR85051

41. Glutathionylspermidine amidase, EC 3.5.1.78
   Glutathionylspermidine + H2O -> Reduced glutathione + Spermidine  (cytosol)
   Genes: EUFG_RS06845
   MetaNetX MNXR2822

42. Glutathionylspermidine synthetase, EC 6.3.1.8
   ATP + Reduced glutathione + Spermidine -> ADP + Glutathionylspermidine + H+ + phosphate  (cytosol)
   Genes: EUFG_RS06845
   MetaNetX MNXR2823

43. Spermidine acetyltransferase, EC 2.3.1.57
   Acetyl-CoA + Spermidine -> N(1)-acetylspermidinium(2+) + CoA + H+  (cytosol)
   Genes: WP_001138584.1 or EUFG_RS15190
   MetaNetX MNXR104491

44. Spermidine acetyltransferase (N8), EC 2.3.1.57, 2.6.1.29
   Acetyl-CoA + Spermidine -> CoA + H+ + N(8)-acetylspermidinium(2+)  (cytosol)
   Genes: WP_001138584.1 or EUFG_RS15190
   MetaNetX MNXR104492

Genes: EUFG_RS21675, WP_001295686.1, EUFG_RS22010, EUFG_RS01720, WP_001295507.1, WP_000087298.1, WP_000098614.1, EUFG_RS07520, EUFG_RS09820, EUFG_RS15375, WP_001286556.1, 1048334.3.4981_7.peg, EUFG_RS23155, WP_000105559.1, EUFG_RS07510, EUFG_RS20345, EUFG_RS20340, EUFG_RS22560, EUFG_RS01780, EUFG_RS09825, EUFG_RS23670, WP_000130189.1, EUFG_RS19500, EUFG_RS00920, EUFG_RS07500, WP_000978647.1, WP_001295380.1, EUFG_RS10495, EUFG_RS02275, WP_000989416.1, EUFG_RS13760, EUFG_RS22095, WP_000855388.1, EUFG_RS21135, WP_000661649.1, WP_001176295.1, EUFG_RS16405, EUFG_RS13245, WP_000462687.1, EUFG_RS18980, 1048334.3.596.peg, EUFG_RS16285, EUFG_RS04760, WP_000799956.1, WP_001289162.1, 1048334.3.595.peg, EUFG_RS06845, WP_000096011.1, EUFG_RS22960, 1048334.3.4980.peg, EUFG_RS21805, WP_001295331.1, EUFG_RS18205, WP_001297633.1, EUFG_RS01815, EUFG_RS06460, WP_001297164.1, EUFG_RS13770, WP_000995007.1, EUFG_RS13775, WP_000368485.1, EUFG_RS13765, EUFG_RS13755, WP_001138584.1, EUFG_RS15190